One subsystem of 192222.6 (emmamglass/ProbioticsAndWomensHealth), a genome-scale metabolic model of Campylobacter jejuni subsp. jejuni NCTC 11168 = ATCC 700819: 6 reactions and 9 genes.
The model file names no subsystems; reactions are grouped by the subsystem or pathway that their identifiers have in BiGG, VMH, KEGG or MetaCyc, so a group may be only a fragment of its pathway.
Identifiers like cje:Cj0925 are KEGG genes, often of other species, which seem to stand in for this genome's matching genes.

1. D-Allose-6-Phosphate Aldose-Ketose-Isomerase, EC 5.3.1.-
   D-Allose 6-phosphate <=> Allulose 6-phosphate  (cytosol)
   Genes: cje:Cj0925 or hor:Hore_17930 or pcay:FRD00_24375

2. GDP-L-fucose synthase, EC 1.1.1.271
   GDP-4-dehydro-D-rhamnose + NADPH + H+ <=> GDP-L-fucose + NADP  (cytosol)
   Genes: cje:Cj1428c

3. D-Fructose 1-phosphate D-glyceraldehyde-3-phosphate-lyase, EC 4.1.2.13
   D-fructose-1-phosphate <=> D-Glyceraldehyde + Glycerone-phosphate  (cytosol)
   Genes: cje:Cj0597

4. L-fucose:NAD+ 1-oxidoreductase, EC 1.1.1.122
   L-Fucose + NAD <=> L-Fucono-1,5-lactone + NADH + H+  (cytosol)
   Genes: cje:Cj0485

5. Mannose-1-Phosphate Guanylyltransferase, EC 2.7.7.13
   D-Mannose1-phosphate + GTP => GDP-mannose + PPi  (cytosol)
   Genes: ful:C4N20_04100 or nmr:Nmar_0541

6. D-Mannose 6-phosphate 1,6-phosphomutase, EC 5.4.2.8
   D-Mannose1-phosphate <=> D-mannose-6-phosphate  (cytosol)
   Genes: cje:Cj1407c

Subsystem: Fructose and mannose metabolism